Glycerophospholipid metabolism in an organism or community that the file does not name
Subsystem of merlinH99 (sysyboom/iCNG99), a genome-scale metabolic model of an organism or community that the file does not name. It holds 5 reactions and 3 genes.

1. S-Adenosyl-L-methionine + Phosphatidylethanolamine => S-Adenosyl-L-homocysteine + Phosphatidyl-N-methylethanolamine (R02056), EC 2.1.1.17
   Phosphatidylethanolamine + S-Adenosyl-L-methionine → S-Adenosyl-L-homocysteine + Phosphatidyl-N-methylethanolamine  (system)
   Genes: XP_012050847
   KEGG R02056

2. 2-Acyl-sn-glycero-3-phosphoethanolamine + H2O => Fatty acid + sn-Glycero-3-phosphoethanolamine (R03417), EC 3.1.1.5
   H2O + 2-Acyl-sn-glycero-3-phosphoethanolamine → sn-Glycero-3-phosphoethanolamine + Fatty acid  (system)
   Genes: XP_012048987 or XP_012052996
   KEGG R03417

3. 1-Acyl-sn-glycero-3-phosphoethanolamine + H2O => Fatty acid + sn-Glycero-3-phosphoethanolamine (R03416), EC 3.1.1.5
   H2O + 1-Acyl-sn-glycero-3-phosphoethanolamine → sn-Glycero-3-phosphoethanolamine + Fatty acid  (system)
   Genes: XP_012048987 or XP_012052996
   KEGG R03416

4. 2-Acyl-sn-glycero-3-phosphocholine + H2O => sn-Glycero-3-phosphocholine + Fatty acid (R02747), EC 3.1.1.5
   H2O + 2-Acyl-sn-glycero-3-phosphocholine → Fatty acid + sn-Glycero-3-phosphocholine  (system)
   Genes: XP_012048987 or XP_012052996
   KEGG R02747

5. 1-Acyl-sn-glycero-3-phosphocholine + H2O => sn-Glycero-3-phosphocholine + Fatty acid (R02746), EC 3.1.1.5
   H2O + 1-Acyl-sn-glycero-3-phosphocholine → Fatty acid + sn-Glycero-3-phosphocholine  (system)
   Genes: XP_012048987 or XP_012052996
   KEGG R02746

Genes: XP_012050847, XP_012048987, XP_012052996